Pathway: Phenylalanine, tyrosine and tryptophan biosynthesis - Burkholderia mallei ATCC 23344
KEGG pathway bma00400
Organism: Burkholderia mallei ATCC 23344 (Prokaryotes > Bacteria > Betaproteobacteria > Burkholderia)
Derived from the reference map by orthology, which does not show that the pathway is active here.
Class: Metabolism > Amino acid metabolism

## Shikimate pathway, phosphoenolpyruvate + erythrose-4P => chorismate (module M00022, complete in this genome)
1. Phosphoenolpyruvate + D-Erythrose 4-phosphate => 2-Dehydro-3-deoxy-D-arabino-heptonate 7-phosphate. Phosphoenolpyruvate + D-Erythrose 4-phosphate + H2O <=> 2-Dehydro-3-deoxy-D-arabino-heptonate 7-phosphate + Orthophosphate (R01826, EC 2.5.1.54). Catalysed by 3-deoxy-7-phosphoheptulonate synthase: BMA2339, BMAA0987.
2. 2-Dehydro-3-deoxy-D-arabino-heptonate 7-phosphate => 3-Dehydroquinate. 2-Dehydro-3-deoxy-D-arabino-heptonate 7-phosphate <=> 3-Dehydroquinate + Orthophosphate (R03083, EC 4.2.3.4). Catalysed by 3-dehydroquinate synthase: aroB (BMA2746).
3. 3-Dehydroquinate <=> 3-Dehydroshikimate. 3-Dehydroquinate <=> 3-Dehydroshikimate + H2O (R03084, EC 4.2.1.10). Catalysed by 3-dehydroquinate dehydratase II: aroQ-1 (BMA2500), aroQ-2 (BMAA0849).
4. 3-Dehydroshikimate <=> Shikimate. Shikimate + NADP+ <=> 3-Dehydroshikimate + NADPH + H+ (R02413, EC 1.1.1.25). Catalysed by shikimate dehydrogenase: aroE (BMA2494).
5. Shikimate => Shikimate 3-phosphate. ATP + Shikimate <=> ADP + Shikimate 3-phosphate (R02412, EC 2.7.1.71). Catalysed by shikimate kinase: aroK (BMA2747).
6. Shikimate 3-phosphate <=> 5-O-(1-Carboxyvinyl)-3-phosphoshikimate. Phosphoenolpyruvate + Shikimate 3-phosphate <=> Orthophosphate + 5-O-(1-Carboxyvinyl)-3-phosphoshikimate (R03460, EC 2.5.1.19). Catalysed by 3-phosphoshikimate 1-carboxyvinyltransferase: BMA0235, BMA0430.
7. 5-O-(1-Carboxyvinyl)-3-phosphoshikimate => Chorismate. 5-O-(1-Carboxyvinyl)-3-phosphoshikimate <=> Chorismate + Orthophosphate (R01714, EC 4.2.3.5). Catalysed by chorismate synthase: aroC (BMA0946).

## Tryptophan biosynthesis, chorismate => tryptophan (module M00023, complete in this genome)
1. Chorismate => Anthranilate. Chorismate + Ammonia <=> Anthranilate + Pyruvate + H2O (R00985, EC 4.1.3.27). Catalysed by anthranilate synthase component I: trpE (BMAA0533); anthranilate synthase component II: trpG (BMAA0532). Alternatively: Chorismate + L-Glutamine <=> Anthranilate + Pyruvate + L-Glutamate (R00986, EC 4.1.3.27). Catalysed by anthranilate synthase component I: trpE; anthranilate synthase component II: trpG.
2. Anthranilate <=> N-(5-Phospho-D-ribosyl)anthranilate. N-(5-Phospho-D-ribosyl)anthranilate + Diphosphate <=> Anthranilate + 5-Phospho-alpha-D-ribose 1-diphosphate (R01073, EC 2.4.2.18). Catalysed by anthranilate phosphoribosyltransferase: trpD (BMAA0531).
3. N-(5-Phospho-D-ribosyl)anthranilate <=> 1-(2-Carboxyphenylamino)-1-deoxy-D-ribulose 5-phosphate (R03509, EC 5.3.1.24). Catalysed by phosphoribosylanthranilate isomerase: trpF (BMAA1722).
4. 1-(2-Carboxyphenylamino)-1-deoxy-D-ribulose 5-phosphate <=> Indoleglycerol phosphate. 1-(2-Carboxyphenylamino)-1-deoxy-D-ribulose 5-phosphate <=> Indoleglycerol phosphate + CO2 + H2O (R03508, EC 4.1.1.48). Catalysed by indole-3-glycerol phosphate synthase: trpC (BMAA0530).
5. Indoleglycerol phosphate <=> L-Tryptophan. L-Serine + Indoleglycerol phosphate <=> L-Tryptophan + D-Glyceraldehyde 3-phosphate + H2O (R02722, EC 4.2.1.20). Catalysed by tryptophan synthase alpha chain: trpA (BMAA1719); tryptophan synthase beta chain: trpB (BMAA1721).

## Phenylalanine biosynthesis, chorismate => phenylpyruvate => phenylalanine (module M00024, complete in this genome)
1. Chorismate <=> Prephenate (R01715, EC 5.4.99.5). Catalysed by chorismate mutase: BMA0480; chorismate mutase / prephenate dehydratase: BMA0432.
2. Prephenate => Phenylpyruvate. Prephenate <=> Phenylpyruvate + H2O + CO2 (R01373, EC 4.2.1.51, 4.2.1.91). Catalysed by cyclohexadienyl dehydratase: pheC (BMA2961); chorismate mutase / prephenate dehydratase: BMA0432.
3. Phenylpyruvate <=> L-Phenylalanine. L-Phenylalanine + 2-Oxoglutarate <=> Phenylpyruvate + L-Glutamate (R00694, EC 2.6.1.57, 2.6.1.9). Catalysed by histidinol-phosphate aminotransferase: hisC-1 (BMA2713), hisC-2 (BMA3123); aromatic-amino-acid transaminase: tyrB-1 (BMAA0667), tyrB-2 (BMAA0879).

## Further reactions
- 3-(4-Hydroxyphenyl)pyruvate <=> L-Tyrosine. L-Tyrosine + 2-Oxoglutarate <=> 3-(4-Hydroxyphenyl)pyruvate + L-Glutamate (R00734, EC 2.6.1.57, 2.6.1.9). Catalysed by histidinol-phosphate aminotransferase: hisC-1, hisC-2; aromatic-amino-acid transaminase: tyrB-1, tyrB-2.
- Prephenate => L-Arogenate. Oxaloacetate + L-Arogenate <=> L-Aspartate + Prephenate (R01731, EC 2.6.1.57). Catalysed by aromatic-amino-acid transaminase: tyrB-1, tyrB-2.
- L-Arogenate => L-Phenylalanine. L-Arogenate <=> L-Phenylalanine + H2O + CO2 (R00691, EC 4.2.1.51, 4.2.1.91). Catalysed by cyclohexadienyl dehydratase: pheC; chorismate mutase / prephenate dehydratase: BMA0432.
- 3-Dehydroshikimate => 3,4-Dihydroxybenzoate. 3-Dehydroshikimate <=> 3,4-Dihydroxybenzoate + H2O (R01627, EC 4.2.1.118). Catalysed by 3-dehydroshikimate dehydratase: BMAA0848.
- Shikimate <=> 3-Dehydroshikimate. Shikimate + NAD+ <=> 3-Dehydroshikimate + NADH + H+ (R06847, EC 1.1.1.24). Catalysed by quinate/shikimate dehydrogenase (NAD+): BMAA0850.
- Indoleglycerol phosphate <=> Indole. Indoleglycerol phosphate <=> Indole + D-Glyceraldehyde 3-phosphate (R02340, EC 4.2.1.20). Catalysed by tryptophan synthase alpha chain: trpA; tryptophan synthase beta chain: trpB.
- Indole => L-Tryptophan. L-Serine + Indole <=> L-Tryptophan + H2O (R00674, EC 4.2.1.20). Catalysed by tryptophan synthase alpha chain: trpA; tryptophan synthase beta chain: trpB.
- L-Phenylalanine => L-Tyrosine. Tetrahydrobiopterin + L-Phenylalanine + Oxygen <=> Dihydrobiopterin + L-Tyrosine + H2O (R01795, EC 1.14.16.1). Catalysed by phenylalanine-4-hydroxylase: phhA (BMA2927).
- Quinate <=> 3-Dehydroquinate. Quinate + NAD+ <=> 3-Dehydroquinate + NADH + H+ (R01872, EC 1.1.1.24). Catalysed by quinate/shikimate dehydrogenase (NAD+): BMAA0850.

## Modules complete in this genome
- Shikimate pathway, phosphoenolpyruvate + erythrose-4P => chorismate (M00022)
- Tryptophan biosynthesis, chorismate => tryptophan (M00023)
- Phenylalanine biosynthesis, chorismate => phenylpyruvate => phenylalanine (M00024)
